UDP-N-acetylmuramoyl-pentapeptide biosynthesis III (meso-diaminopimelate containing) in an organism or community that the file does not name
Subsystem of bsubtilis (hollowjellyfish0405/GEM-Analysis-gapseq-AlphaGEM-Zebrafish), a genome-scale metabolic model of an organism or community that the file does not name. It holds 8 reactions and 7 genes.

1. Phosphoenolpyruvate:UDP-N-acetyl-D-glucosamine 1-carboxyvinyl-transferase (rxn00461_c0), EC 2.5.1.7
   Phosphoenolpyruvate + UDP-N-acetylglucosamine → Phosphate + UDP-N-acetylglucosamine enolpyruvate  (cytosol)
   Genes: sp_P19670_P19670 or sp_P70965_P70965

2. UDP-N-acetylmuramate:NADP+ oxidoreductase (rxn02284_c0), EC 1.3.1.98, 1.1.1.158
   H+ + NADH + UDP-N-acetylglucosamine enolpyruvate → NAD + UDP-MurNAc  (cytosol)
   Genes: sp_P18579_P18579

3. UDP-N-acetylmuramate:L-alanine ligase (ADP-forming) (rxn02286_c0), EC 6.3.2.8
   ATP + L-Alanine + UDP-MurNAc → Phosphate + H+ + ADP + UDP-N-acetylmuramoyl-L-alanine  (cytosol)
   Genes: sp_P40778_P40778

4. UDP-N-acetylmuramate:NADP+ oxidoreductase (rxn02285_c0), EC 1.3.1.98, 1.1.1.158
   H+ + NADPH + UDP-N-acetylglucosamine enolpyruvate → NADP + UDP-MurNAc  (cytosol)
   Genes: sp_P18579_P18579

5. D-AlanineD-Alanine ligase (ADP-forming) (rxn00851_c0), EC 6.3.2.4
   ATP + 2 D-Alanine → Phosphate + H+ + ADP + Ala-Ala  (cytosol)
   Genes: sp_P96612_P96612

6. UDP-N-acetylmuramoyl-L-alanyl-D-glutamyl-L-lysine:alanyl-D-alanine ligase (ADP-forming) (rxn03140_c0), EC 6.3.2.10
   ATP + Ala-Ala + UDP-N-acetylmuramoyl-L-alanyl-D-glutamyl-L-lysine → Phosphate + H+ + ADP + UDP-N-acetylmuramoyl-L-alanyl-D-glutamyl-L-lysyl-D-alanyl-D-alanine  (cytosol)
   Genes: sp_P96613_P96613

7. UDP-N-acetylmuramoyl-L-alanyl-D-glutamyl-meso-2,6-diaminoheptanedioate:D-alanyl-D-alanine ligase(ADP-forming) (rxn03164_c0), EC 6.3.2.10
   ATP + Ala-Ala + UDP-N-acetylmuramoyl-L-alanyl-D-gamma-glutamyl-meso-2-6-diaminopimelate → Phosphate + H+ + ADP + UDP-N-acetylmuramoyl-L-alanyl-D-glutamyl-6-carboxy-L-lysyl-D-alanyl- D-alanine  (cytosol)
   Genes: sp_P96613_P96613

8. UDP-N-acetylmuramoyl-L-alanyl-D-glutamate:(L)-meso-2,6-diaminoheptanedioate gamma-ligase (ADP-forming) (rxn02011_c0), EC 6.3.2.13
   ATP + meso-2,6-Diaminopimelate + UDP-N-acetylmuramoyl-L-alanyl-D-glutamate → Phosphate + H+ + ADP + UDP-N-acetylmuramoyl-L-alanyl-D-gamma-glutamyl-meso-2-6-diaminopimelate  (cytosol)
   Genes: sp_Q03523_Q03523